superpathway of glucose and xylose degradation in Phytophthora infestans
Subsystem of phaeogem Phytophthora infestans, a genome-scale metabolic model of Phytophthora infestans. It holds 7 reactions and 50 genes.

reaction | equation | compartment | EC | gene rule | PMID
2PGADEHYDRAT-RXN: 2-Phospho-D-glycerate hydro-lyase | 2-phospho-D-glycerate <-> phosphoenolpyruvate + H2O | cytosol | - | (PITG_03700T0 and PITG_03698T0) or (PITG_16057T0) or (PITG_14195T0) or (PITG_20261T0) | -
PEPDEPHOS-RXN: ATP:pyruvate O2-phosphotransferase | H+ + phosphoenolpyruvate + ADP -> ATP + pyruvate | cytosol | - | (PITG_07405T0) or (PITG_09393T0 and PITG_09394T0 and PITG_09400T0) or (PITG_16335T0) or (PITG_02757T0) | -
DLACTDEHYDROGNAD-RXN: D-lactate dehydrogenase | (R)-lactate + NAD+ <-> pyruvate + NADH + H+ | cytosol | - | (PITG_05556T0 and PITG_05555T0 and PITG_05553T0) or (PITG_01407T0 and PITG_01408T0) | -
2TRANSKETO-RXN: D-Fructose 6-phosphate:D-glyceraldehyde-3-phosphate glycolaldehyde transferase | D-erythrose 4-phosphate + D-xylulose 5-phosphate <-> β-D-fructofuranose 6-phosphate + D-glyceraldehyde 3-phosphate | cytosol | - | (PITG_09305T0) or (PITG_01752T0) | -
GAPOXNPHOSPHN-RXN: D-Glyceraldehyde-3-phosphate:NAD+ oxidoreductase(phosphorylating) | D-glyceraldehyde 3-phosphate + phosphate + NAD+ <-> H+ + 3-phospho-D-glyceroyl phosphate + NADH | cytosol | - | (PITG_17130T0) or (PITG_07887T0) or (PITG_19961T0) or (PITG_20970T0 and PITG_01939T0 and PITG_01938T0 and PITG_01940T0) or (PITG_16048T0) or (PITG_13116T0 and PITG_03078T0) or (PITG_16047T0) or (PITG_19493T0) or (PITG_22103T0) or (PITG_19495T0) | -
PHOSGLYPHOS-RXN: ATP:3-phospho-D-glycerate 1-phosphotransferase | 3-phospho-D-glycerate + ATP <-> 3-phospho-D-glyceroyl phosphate + ADP | cytosol | - | (PITG_00132T0) or (PITG_05946T0) or (PITG_05314T0) or (PITG_19932T0) or (PITG_14846T0 and PITG_14847T0) or (PITG_15640T0) or (PITG_02275T0 and PITG_02276T0 and PITG_02274T0 and PITG_13341T0) or (PITG_09402T0) or (PITG_02276T0 and PITG_02275T0 and PITG_13341T0 and PITG_15640T0 and PITG_02274T0) | -
3PGAREARR-RXN: 2-Phospho-D-glycerate 2,3-phosphomutase | 2-phospho-D-glycerate <-> 3-phospho-D-glycerate | cytosol | - | (PITG_09449T0) or (PITG_07400T0) or (PITG_13749T0) or (PITG_03792T0) or (PITG_20694T0) or (PITG_17966T0) | -